One subsystem of AGORA2 Lactobacillus acidipiscis KCTC 13900, a genome-scale metabolic model of Lactobacillus acidipiscis KCTC 13900, version 2.01: 8 reactions and 8 genes.
Reactions are grouped by the subsystem they have in other AGORA2 strains.

1. aspartate kinase, irreversible
   L-aspartate + ATP → 4-Phospho-L-aspartate + ADP  (cytoplasm)
   Genes: GSS_RS01925

2. aspartate-semialdehyde dehydrogenase, EC 1.2.1.11
   L-Aspartate 4-semialdehyde + NADP+ + phosphate ⇌ 4-Phospho-L-aspartate + H+ + NADPH  (cytoplasm)
   Genes: GSS_RS01030
   MetaNetX MNXR832

3. Glycine Hydroxymethyltransferase, Reversible, EC 2.1.2.1
   L-serine + 5,6,7,8-Tetrahydrofolate ⇌ Glycine + H2O + 5,10-Methylenetetrahydrofolate  (cytoplasm)
   Genes: GSS_RS04095
   Rhea 15484; KEGG R00945; MetaNetX MNXR100142

4. glycerate dehydrogenase, EC 1.1.1.29
   H+ + 3-hydroxypyruvate + NADH ⇌ D-glycerate + NAD+  (cytoplasm)
   Genes: GSS_RS02600
   MetaNetX MNXR2769

5. Glycerate dehydrogenase (NADP), EC 1.1.1.79, 1.1.1.81
   H+ + 3-hydroxypyruvate + NADPH ⇌ D-glycerate + NADP+  (cytoplasm)
   Genes: GSS_RS02600
   MetaNetX MNXR3016

6. homoserine dehydrogenase (NADH), EC 1.1.1.3
   L-homoserine + NAD+ ⇌ L-Aspartate 4-semialdehyde + H+ + NADH  (cytoplasm)
   Genes: GSS_RS13685
   MetaNetX MNXR3044

7. homoserine dehydrogenase (NADPH), EC 1.1.1.3
   L-homoserine + NADP+ ⇌ L-Aspartate 4-semialdehyde + H+ + NADPH  (cytoplasm)
   Genes: GSS_RS13685
   MetaNetX MNXR3045

8. 3-Phospho-D-glycerateNAD+ 2-oxidoreductase, EC 1.1.1.95
   3-Phospho-D-glycerate + NAD+ ⇌ 3-phosphonatooxypyruvate(3-) + H+ + NADH  (cytoplasm)
   Genes: GSS_RS01735 or GSS_RS09970 or GSS_RS06875
   MetaNetX MNXR4184

Genes: GSS_RS01030, GSS_RS01925, GSS_RS04095, GSS_RS02600, GSS_RS13685, GSS_RS01735, GSS_RS09970, GSS_RS06875

Subsystem: Glycine, serine, alanine, and threonine metabolism